# Phenylalanine metabolism - Luteolibacter sp. Populi
KEGG pathway lup00360
Organism: Luteolibacter sp. Populi (Prokaryotes > Bacteria > Verrucomicrobiota > Luteolibacter)
Projected from a reference pathway through KEGG orthologs, so not all of it need apply to this organism.
Only part of this genome's gene assignments is listed here.
Class: Metabolism > Amino acid metabolism

[Reactions]
Phenylpyruvate <=> L-Phenylalanine. L-Phenylalanine + 2-Oxoglutarate <=> Phenylpyruvate + L-Glutamate (R00694, EC 2.6.1.9). Catalysed by histidinol-phosphate aminotransferase: hisC (ABWK72_00535).
